B_thetaiotaomicron_VPI5482 (cumbof/muODE): L-phenylalanine biosynthesis II
Organism: an organism or community that the file does not name
3 reactions and 5 genes.

1. Chorismate pyruvatemutase (rxn01256_c0), EC 5.4.99.5
   Chorismate → Prephenate  (cytosol)
   Genes: NC_004663_1_4036

2. L-arogenate:2-oxoglutarate aminotransferase (rxn01270_c0), EC 2.6.1.1, 2.6.1.57, 2.6.1.27
   Oxaloacetate + Pretyrosine ⇌ L-Aspartate + Prephenate  (cytosol)
   Genes: NC_004663_1_2474 or NC_004663_1_3461 or NC_004663_1_3813 or NC_004663_1_754

3. L-arogenate:2-oxoglutarate aminotransferase (rxn05036_c0), EC 2.6.1.79
   2-Oxoglutarate + Pretyrosine ⇌ L-Glutamate + Prephenate  (cytosol)
   Genes: NC_004663_1_2474 or NC_004663_1_3461